Glycerolipid metabolism in Prochlorococcus marinus (strain MIT 9313)
Subsystem of Path2Models BMID000000140492, a genome-scale metabolic model of Prochlorococcus marinus (strain MIT 9313). It holds 13 reactions and 10 genes.
The model assigns no subsystems; reactions are grouped by the KEGG pathway of their KEGG reaction, so a group may be only a fragment of its pathway. Arrows are two-way because the pipeline did not curate directions.

1. ATP:(R)-glycerate 3-phosphotransferase (MNXR2756_i), EC 2.7.1.31
   H(+) + 3-phospho-D-glycerate + ADP ⇌ D-glycerate + ATP  (intracellular)
   Genes: PMT0758
   KEGG R01514

2. D-Glyceraldehyde:NAD+ oxidoreductase (MNXR2740_i), EC 1.2.1.3
   H2O + D-glyceraldehyde + NAD(+) ⇌ 2 H(+) + NADH(2-) + D-glycerate  (intracellular)
   Genes: PMT0191
   KEGG R01752

3. glycerol:NAD+ 2-oxidoreductase (MNXR2755_i), EC 1.1.1.1, 1.1.1.14, 1.1.1.287, 1.1.1.6, 1.1.99.22
   H(+) + NADH(2-) + glycerone ⇌ NAD(+) + alditol  (intracellular)
   Genes: PMT1062
   KEGG R01034

4. glycerol:NADP+ 2-oxidoreductase (glycerone-forming) (MNXR6857_i), EC 1.1.1.-, 1.1.1.156
   H(+) + glycerone + NADPH ⇌ NADP(+) + alditol  (intracellular)
   Genes: PMT1062
   KEGG R01039

5. UDP-6-sulfo-6-deoxyglucose sulfohydrolase (MNXR56706_i), EC 3.13.1.1
   H2O + UDP-alpha-D-6-sulfoquinovose ⇌ UDP-D-glucose(2-) + HSO(3)(-)  (intracellular)
   Genes: PMT0050
   KEGG R05775

6. UDPglucose:1,2-diacylglycerol 3-D-glucosyltransferase (MNXR57071_i), EC 2.4.1.157
   H(+) + UDP + 3-D-Glucosyl-1,2-diacylglycerol ⇌ UDP-D-glucose(2-) + 1,2-diacyl-sn-glycerol  (intracellular)
   Genes: PMT0058
   KEGG R02689

7. triacylglycerol acylhydrolase (MNXR32817_i), EC 3.1.1.3, 3.1.1.34, 3.1.1.79
   H2O + a triacylglycerol ⇌ H(+) + 1,2-diacyl-sn-glycerol + fatty acid anion  (intracellular)
   Genes: PMT0434
   KEGG R01369, R02250

8. 1,2-diacyl-sn-glycerol acylhydrolase (MNXR26420_i), EC 3.1.1.-, 3.1.1.3, 3.1.1.79
   H2O + 1,2-diacyl-sn-glycerol ⇌ H(+) + a monoacylglycerol + fatty acid anion  (intracellular)
   Genes: PMT0434
   KEGG R02687, R05209

9. ATP:1,2-diacylglycerol 3-phosphotransferase (MNXR1417_i), EC 2.7.1.107
   H(+) + a 1,2-diacylglycerol-3-phosphate + ADP ⇌ ATP + 1,2-diacyl-sn-glycerol  (intracellular)
   Genes: PMT2066
   KEGG R02240

10. 1,2-diacyl-sn-glycerol 3-phosphate phosphohydrolase (MNXR4097_i), EC 3.1.3.4, 3.1.3.81
   1,2-diacyl-sn-glycerol + phosphate ⇌ a 1,2-diacylglycerol-3-phosphate + H2O  (intracellular)
   Genes: PMT2066
   KEGG R02239

11. acyl-CoA:1-acyl-sn-glycerol-3-phosphate 2-O-acyltransferase (MNXR7806_i), EC 2.3.1.51
   a 1,2-diacylglycerol-3-phosphate + CoA ⇌ 1-acyl-sn-glycerol 3-phosphate + acyl-CoA  (intracellular)
   Genes: PMT1998
   KEGG R02241

12. acyl-CoA:sn-glycerol-3-phosphate 1-O-acyltransferase (MNXR6027_i), EC 2.3.1.15
   CoA + 1-acyl-sn-glycerol 3-phosphate ⇌ acyl-CoA + sn-glycerol 3-phosphate(2-)  (intracellular)
   Genes: PMT1401 or PMT1995
   KEGG R00851

13. acyl-CoA:1,2-diacyl-sn-glycerol O-acyltransferase (MNXR5828_i), EC 2.3.1.20
   CoA + a triacylglycerol ⇌ acyl-CoA + 1,2-diacyl-sn-glycerol  (intracellular)
   Genes: PMT0434
   KEGG R02251